EMBL GEMs Micromonospora aurantiaca ATCC 27029: Aromatic Compound degradation
Organism: Micromonospora aurantiaca ATCC 27029
5 reactions and 4 genes.
The model file names no subsystems; reactions are grouped by the subsystem or pathway that their identifiers have in BiGG, VMH, KEGG or MetaCyc, so a group may be only a fragment of its pathway.

reaction | equation | compartment | EC | gene rule | PMID
Benzyl alcohol dehydrogenase | NAD+ + Benzyl alcohol ⇌ H+ + NADH + Benzaldehyde | cytosol | 1.1.1.90 | WP_013288674.1 | -
Benzaldehyde dehydrogenase | H2O + NAD+ + Benzaldehyde → 2 H+ + NADH + Benzoate | cytosol | 1.2.1.29 | WP_013285393.1 or WP_013288209.1 | -
Succinyl:benzoate CoA transferase | 4 H+ + Succinyl-CoA + Benzoate ⇌ Succinate + Benzoyl-CoA | cytosol | - | WP_013284767.1 | -
Succinyl:4-hydroxybenzoate CoA transferase | 4-Hydroxybenzoate + Succinyl-CoA ⇌ Succinate + 4 hydroxybenoyl CoA | cytosol | - | WP_013284767.1 | -
VNDH 2 | H2O + NAD+ + 4-Hydroxybenzaldehyde → 4-Hydroxybenzoate + 2 H+ + NADH | cytosol | 1.2.1.64 | WP_013288209.1 | -